One subsystem of 1307444.5 (emmamglass/PATHGENN), a genome-scale metabolic model of Fusobacterium hwasookii ChDC F300: 5 reactions and 4 genes.
The model file names no subsystems; reactions are grouped by the subsystem or pathway that their identifiers have in BiGG, VMH, KEGG or MetaCyc, so a group may be only a fragment of its pathway.
Gene identifiers with a prefix, such as fhw:RN87_10200, appear to be sequence matches in KEGG and can belong to other species.

- 6-Methylmercaptopurine + PRPP <-> 6-Methylthioinosine-5'-monophosphate + PPi + H+ in the cytosol. 6-Methylthiopurine 5'-Monophosphate Ribonucleotide:Diphosphate Phospho-D-Ribosyltransferase (EC 2.4.2.8), encoded by fhw:RN87_10200.
- Mercaptopurine + PRPP <-> 6-Thioinosine 5'-monophosphate + PPi + H+ in the cytosol. 6-Thioinosine 5'-Monophosphate:Diphosphate Phospho-D-Ribosyltransferase (EC 2.4.2.8), encoded by fhw:RN87_10200.
- H2O + NAD + 6-Thioinosine 5'-monophosphate <-> 6-Thioxanthine 5'-monophosphate + NADH + H+ in the cytosol. 6-thioinosine 5'-monophosphate:NAD+ oxidoreductase (EC 1.1.1.205), encoded by fnu:FN1231.
- 6-Thioxanthine 5'-monophosphate + H2O + ATP + L-Glutamine <-> 6-Thioguanosine monophosphate + PPi + AMP + L-Glutamate + 3 H+ in the cytosol. 6-Thioxanthine 5'-Monophosphate:L-Glutamine Amido-Ligase (Amp-Forming) (EC 6.3.5.2), encoded by fhw:RN87_04575 or lsz:JCM16776_0247.
- Thioguanine + PRPP <-> PPi + H+ + 6-Thioguanosine monophosphate in the cytosol. 6-Thioguanosine Monophosphate:Diphosphate Phospho-D-Ribosyltransferase (EC 2.4.2.8), encoded by fhw:RN87_10200.

Subsystem: Drug metabolism - other enzymes